Model Exported from COBRA Toolbox (hongzhonglu/yeast_GEM_multi_omics_analysis): Transport [c, v]
Organism: Saccharomyces cerevisiae S288C
39 reactions and 15 genes.

1. reduced glutathione via ABC system (r_0964)
   ATP + glutathione + H2O => ADP + glutathione + H+ + phosphate  (cytoplasm)
   Genes: YCF1

2. glutathione transport (r_1168)
   glutathione (s_0750) <=> glutathione (s_0753)  (cytoplasm)
   Genes: YCF1 or BPT1

3. taurcholate via ABC system (r_1028)
   ATP + H2O + taurocholic acid => ADP + H+ + phosphate + taurocholic acid  (cytoplasm)
   Genes: YBT1

4. glycogen vacuolar 'transport' via autophagy (r_1174)
   glycogen (s_0773) => glycogen (s_0774)  (cytoplasm)

5. putrescine transport (r_1252)
   H+ (s_0802) + putrescine (s_1389) <=> H+ (s_0794) + putrescine (s_1391)  (cytoplasm)
   Genes: TPO1 or TPO4

6. spermidine transport (r_1261)
   H+ (s_0802) + spermidine (s_1439) <=> H+ (s_0794) + spermidine (s_1441)  (cytoplasm)
   Genes: TPO1 or TPO4

7. spermine transport (r_1263)
   H+ (s_0802) + spermine (s_1442) <=> H+ (s_0794) + spermine (s_1444)  (cytoplasm)
   Genes: TPO2 or TPO1 or TPO4 or TPO3

8. glucose transport, vacuolar (r_1805)
   D-glucose (s_0563) <=> D-glucose (s_0566)  (cytoplasm)
   Genes: VVS1

9. H+ diffusion (r_1831)
   H+ (s_0794) <=> H+ (s_0802)  (cytoplasm)

10. phosphate transport (r_2008)
   phosphate (s_1322) <=> phosphate (s_1329)  (cytoplasm)
   Genes: PHO91

11. trehalose vacuolar transport (r_2080)
   trehalose (s_1520) <=> trehalose (s_1522)  (cytoplasm)

12. water diffusion (r_2099)
   H2O (s_0803) <=> H2O (s_0810)  (cytoplasm)

13. Probable metabolite transport protein YBR241C (r_4168)
   D-fructose (s_0553) <=> D-fructose (s_3779)  (cytoplasm)
   Genes: VVS1
   Note: added after new annotation (PR #142)

14. Probable metabolite transport protein YBR241C (r_4169)
   D-galactose (s_0558) <=> D-galactose (s_3780)  (cytoplasm)
   Genes: VVS1
   Note: added after new annotation (PR #142)

15. L-alanyl-L-glutamate transport in via proton symport (r_4399)
   H+ (s_0794) + Ala-Glu (s_4038) <=> H+ (s_0802) + Ala-Glu (s_4039)  (cytoplasm)

16. Ala-Thr transport via proton symport (r_4401)
   H+ (s_0794) + Ala-Thr (s_4041) <=> H+ (s_0802) + Ala-Thr (s_4042)  (cytoplasm)
   Note: added after the Biolog update (PR #149); Ala-Thr_N Source

17. Gly-Met transport via proton symport (r_4423)
   H+ (s_0794) + Gly-Met (s_4086) <=> H+ (s_0802) + Gly-Met (s_4087)  (cytoplasm)

18. Gly-Gln transport via proton symport (r_4425)
   H+ (s_0794) + Gly-Gln (s_4057) <=> H+ (s_0802) + Gly-Gln (s_4058)  (cytoplasm)

19. Ala-Gln transport via proton symport (r_4426)
   H+ (s_0794) + Ala-Gln (s_4035) <=> H+ (s_0802) + Ala-Gln (s_4036)  (cytoplasm)

20. Ala-His transport via proton symport (r_4430)
   H+ (s_0794) + Ala-His (s_4051) <=> H+ (s_0802) + Ala-His (s_4052)  (cytoplasm)

21. ala-L-asp-L transport via proton symport (r_4431)
   H+ (s_0794) + Ala-Asp (s_4120) <=> H+ (s_0802) + Ala-Asp (s_4121)  (cytoplasm)

22. Gly-Glu transport via proton symport (cytosol to vacuole) (r_4438)
   H+ (s_0794) + Gly-Glu (s_4060) <=> H+ (s_0802) + Gly-Glu (s_4061)  (cytoplasm)
   Note: added after the Biolog update (PR #149); Gly-Glu_N Source

23. L-methionine transport, vacuoluar (r_4440)
   L-methionine (s_1029) <=> L-methionine (s_3758)  (cytoplasm)
   Note: added after the Biolog update (PR #149); L-methionine_N Source

24. L-threonine transport, vacuoluar (r_4441)
   L-threonine (s_1045) <=> L-threonine (s_4043)  (cytoplasm)
   Note: added after the Biolog update (PR #149); L-threonine_N Source

25. Met-Ala transport via proton symport (cytosol to vacuole) (r_4449)
   H+ (s_0794) + Met-Ala (s_4144) <=> H+ (s_0802) + Met-Ala (s_3757)  (cytoplasm)
   Note: added after the Biolog update (PR #149); Met-Ala_N Source

26. Ala-Leu transport via proton symport (cytosol to vacuole) (r_4472)
   H+ (s_0794) + Ala-Leu (s_4169) <=> H+ (s_0802) + Ala-Leu (s_3840)  (cytoplasm)
   Note: added after the Biolog update (PR #149); Ala-Leu_N Source

27. L-alanylglycine transport via proton antiport (r_4474)
   H+ (s_0794) + Ala-Gly (s_4171) <=> H+ (s_0802) + Ala-Gly (s_3838)  (cytoplasm)

28. Gly-Asn transport via proton symport (r_4479)
   H+ (s_0794) + Gly-Asn (s_4054) <=> H+ (s_0802) + Gly-Asn (s_4055)  (cytoplasm)
   Note: added after the Biolog update (PR #149); Gly-Asn_N Source

29. L-alanine transport in via proton symport (r_4482)
   H+ (s_0794) + L-alanine (s_0955) <=> H+ (s_0802) + L-alanine (s_3759)  (cytoplasm)

30. Glycine transport (vacuole) (r_4483)
   H+ (s_0794) + L-glycine (s_1003) <=> H+ (s_0802) + L-glycine (s_3839)  (cytoplasm)

31. ATP transport (r_4619)
   ATP (s_0434) + ADP (s_3883) <=> ADP (s_0394) + ATP (s_3881)  (cytoplasm)

32. D-mannose 6-phosphate transport (r_4620)
   D-mannose 6-phosphate (s_0574) <=> D-mannose 6-phosphate (s_3898)  (cytoplasm)

33. polyphosphate transport, v-c (r_4744)
   H+ (s_0802) + polyphosphate (s_4290) <=> H+ (s_0794) + polyphosphate (s_4018)  (cytoplasm)
   Note: Volatile esters and polyphosphate curation (PR #337)

34. L-arganine transport (r_1185)
   H+ (s_0802) + L-arginine (s_0965) => H+ (s_0794) + L-arginine (s_0968)  (cytoplasm)
   Genes: YPQ1 or VBA2

35. Probable vacuolar amino acid transporter YPQ3 (PQ-loop repeat-containing protein 3) (Protein RTC2) (Restriction of telomere capping protein 2) (r_4161)
   L-arginine (s_0968) <=> L-arginine (s_0965)  (cytoplasm)
   Genes: RTC2 or YPQ2
   Note: added after new annotation (PR #142)

36. L-histidine transport, vacuolar (r_1200)
   H+ (s_0802) + L-histidine (s_1006) => H+ (s_0794) + L-histidine (s_1009)  (cytoplasm)
   Genes: YPQ1 or VBA2 or VBA3 or VBA1

37. Probable vacuolar amino acid transporter YPQ3 (PQ-loop repeat-containing protein 3) (Protein RTC2) (Restriction of telomere capping protein 2) (r_4162)
   L-histidine (s_1009) <=> L-histidine (s_1006)  (cytoplasm)
   Genes: RTC2 or YPQ2
   Note: added after new annotation (PR #142)

38. L-lysine transport (r_1212)
   H+ (s_0802) + L-lysine (s_1025) => H+ (s_0794) + L-lysine (s_1028)  (cytoplasm)
   Genes: YPQ1 or VBA2 or VBA3 or VBA1

39. Probable vacuolar amino acid transporter YPQ3 (PQ-loop repeat-containing protein 3) (Protein RTC2) (Restriction of telomere capping protein 2) (r_4163)
   L-lysine (s_1028) <=> L-lysine (s_1025)  (cytoplasm)
   Genes: RTC2 or YPQ2
   Note: added after new annotation (PR #142)

Genes: YCF1, YBT1, BPT1, YPQ1, VBA2, VBA3, VBA1, TPO1, TPO4, TPO2, TPO3, VVS1, PHO91, RTC2, YPQ2